A KEGG organism pathway
Organism: Pseudomonas gorinensis (Prokaryotes > Bacteria > other Gammaproteobacteria > Pseudomonas)
Projected from a reference pathway through KEGG orthologs, so not all of it need apply to this organism.
Only part of this genome's gene assignments is listed here. (part 1 of 3)

Reaction sequence 1:
(1) beta-D-Glucose 6-phosphate <=> D-Glucono-1,5-lactone 6-phosphate. beta-D-Glucose 6-phosphate + NADP+ <=> D-Glucono-1,5-lactone 6-phosphate + NADPH + H+ (R02736, EC 1.1.1.363, 1.1.1.49). Catalysed by glucose-6-phosphate 1-dehydrogenase: U771_18335, U771_25145. Alternatively: beta-D-Glucose 6-phosphate + NAD+ <=> D-Glucono-1,5-lactone 6-phosphate + NADH + H+ (R10907, EC 1.1.1.363). Catalysed by glucose-6-phosphate 1-dehydrogenase: U771_18335, U771_25145.
(2) D-Glucono-1,5-lactone 6-phosphate <=> 6-Phospho-D-gluconate. D-Glucono-1,5-lactone 6-phosphate + H2O <=> 6-Phospho-D-gluconate (R02035, EC 3.1.1.31). Catalysed by 6-phosphogluconolactonase: U771_25140; 6-phosphogluconolactonase: U771_18760.
(3) 6-Phospho-D-gluconate <=> D-Ribulose 5-phosphate. 6-Phospho-D-gluconate + NADP+ <=> D-Ribulose 5-phosphate + CO2 + NADPH + H+ (R01528, EC 1.1.1.44). Catalysed by 6-phosphogluconate dehydrogenase: U771_18340. Alternatively: 6-Phospho-D-gluconate + NAD+ <=> D-Ribulose 5-phosphate + CO2 + NADH + H+ (R10221, EC 1.1.1.343). Catalysed by 6-phosphogluconate dehydrogenase: U771_18340.
(4) D-Ribulose 5-phosphate <=> D-Xylulose 5-phosphate (R01529, EC 5.1.3.1). Catalysed by ribulose-phosphate 3-epimerase: U771_28775.
(5) From the product of step 3: D-Ribulose 5-phosphate <=> D-Ribose 5-phosphate. D-Ribose 5-phosphate <=> D-Ribulose 5-phosphate (R01056, EC 5.3.1.6). Catalysed by ribose 5-phosphate isomerase A: U771_30130; ribose 5-phosphate isomerase B: U771_14145.
(6) D-Ribose 5-phosphate + D-Xylulose 5-phosphate <=> Sedoheptulose 7-phosphate + D-Glyceraldehyde 3-phosphate. Sedoheptulose 7-phosphate + D-Glyceraldehyde 3-phosphate <=> D-Ribose 5-phosphate + D-Xylulose 5-phosphate (R01641, EC 2.2.1.1). Catalysed by transketolase: U771_14055, U771_19550, U771_19555, U771_29535.
(7) Sedoheptulose 7-phosphate + D-Glyceraldehyde 3-phosphate <=> D-Erythrose 4-phosphate + D-Fructose 6-phosphate (R08575, EC 2.2.1.2). Catalysed by transaldolase: U771_09060, U771_19595.
(8) D-Erythrose 4-phosphate + D-Xylulose 5-phosphate <=> D-Fructose 6-phosphate + D-Glyceraldehyde 3-phosphate. D-Fructose 6-phosphate + D-Glyceraldehyde 3-phosphate <=> D-Erythrose 4-phosphate + D-Xylulose 5-phosphate (R01067, EC 2.2.1.1). Catalysed by transketolase: U771_14055, U771_19550, U771_19555, U771_29535.
(9) D-Fructose 6-phosphate <=> alpha-D-Glucose 6-phosphate. alpha-D-Glucose 6-phosphate <=> D-Fructose 6-phosphate (R13199, EC 5.3.1.9). Catalysed by glucose-6-phosphate isomerase: U771_27050.
(10) alpha-D-Glucose 6-phosphate <=> beta-D-Glucose 6-phosphate (R02739, EC 5.1.3.15, 5.3.1.9). Catalysed by glucose-6-phosphate 1-epimerase: U771_31270; glucose-6-phosphate isomerase: U771_27050.

Reaction sequence 2:
(1) L-Lysine <=> 5-Aminopentanamide. L-Lysine + Oxygen <=> 5-Aminopentanamide + CO2 + H2O (R00449, EC 1.13.12.2). Catalysed by lysine 2-monooxygenase: U771_28955, U771_29220.
(2) 5-Aminopentanamide <=> 5-Aminopentanoate. 5-Aminopentanamide + H2O <=> 5-Aminopentanoate + Ammonia (R02273, EC 3.5.1.30). Catalysed by 5-aminopentanamidase: U771_28960.
(3) 5-Aminopentanoate <=> 5-Oxopentanoate. 5-Aminopentanoate + 2-Oxoglutarate <=> 5-Oxopentanoate + L-Glutamate (R02274, EC 2.6.1.48). Catalysed by 4-aminobutyrate aminotransferase / (S)-3-amino-2-methylpropionate transaminase / 5-aminovalerate transaminase: U771_06810, U771_11590; 5-aminovalerate/4-aminobutyrate aminotransferase: U771_01215.
(4) 5-Oxopentanoate <=> Glutarate. 5-Oxopentanoate + NAD+ + H2O <=> Glutarate + NADH + H+ (R02401, EC 1.2.1.20). Catalysed by succinate-semialdehyde dehydrogenase / glutarate-semialdehyde dehydrogenase: gabD (U771_01210), gabD (U771_11510), gabD (U771_11600), gabD (U771_16040), U771_16640, U771_20195.
(5) Glutarate + 2-Oxoglutarate <=> (S)-2-Hydroxyglutarate + Succinate. Glutarate + 2-Oxoglutarate + Oxygen <=> (S)-2-Hydroxyglutarate + Succinate + CO2 (R12216, EC 1.14.11.64). Catalysed by glutarate dioxygenase: U771_16055.
(6) (S)-2-Hydroxyglutarate <=> 2-Oxoglutarate. (S)-2-Hydroxyglutarate + Quinone <=> 2-Oxoglutarate + Hydroquinone (R12217, EC 1.1.5.13). Catalysed by (S)-2-hydroxyglutarate dehydrogenase: U771_14670, U771_16050.
(7) From the product of step 4: Glutarate <=> Glutaryl-CoA. Glutarate + Succinyl-CoA <=> Glutaryl-CoA + Succinate (R13035, EC 2.8.3.-). Catalysed by glutaryl-CoA transferase: U771_00795.
(8) Glutaryl-CoA <=> Crotonoyl-CoA. Glutaryl-CoA + Electron-transferring flavoprotein <=> Crotonoyl-CoA + Reduced electron-transferring flavoprotein + CO2 (R02488, EC 1.3.8.6). Catalysed by glutaryl-CoA dehydrogenase: U771_00790.
(9) Crotonoyl-CoA <=> (S)-3-Hydroxybutanoyl-CoA. (S)-3-Hydroxybutanoyl-CoA <=> Crotonoyl-CoA + H2O (R03026, EC 4.2.1.17). Catalysed by enoyl-CoA hydratase: U771_15825, U771_16120; 3-hydroxyacyl-CoA dehydrogenase / enoyl-CoA hydratase / 3-hydroxybutyryl-CoA epimerase: U771_24235; 3-hydroxyacyl-CoA dehydrogenase / enoyl-CoA hydratase / 3-hydroxybutyryl-CoA epimerase / enoyl-CoA isomerase: fadB (U771_08895).
(10) (S)-3-Hydroxybutanoyl-CoA <=> Acetoacetyl-CoA. (S)-3-Hydroxybutanoyl-CoA + NAD+ <=> Acetoacetyl-CoA + NADH + H+ (R01975, EC 1.1.1.35). Catalysed by 3-hydroxyacyl-CoA dehydrogenase / enoyl-CoA hydratase / 3-hydroxybutyryl-CoA epimerase: U771_24235; 3-hydroxyacyl-CoA dehydrogenase / enoyl-CoA hydratase / 3-hydroxybutyryl-CoA epimerase / enoyl-CoA isomerase: fadB.
(11) Acetoacetyl-CoA <=> Acetyl-CoA. 2 Acetyl-CoA <=> CoA + Acetoacetyl-CoA (R00238, EC 2.3.1.16, 2.3.1.9). Catalysed by acetyl-CoA C-acetyltransferase: U771_03610, U771_11180, U771_11785, U771_15815, U771_18800, U771_24240; acetyl-CoA acyltransferase: fadA (U771_08900), U771_22515.

Reaction sequence 3:
(1) Nicotinate <=> 6-Hydroxynicotinate. Nicotinate + H2O + 2 Ferricytochrome <=> 6-Hydroxynicotinate + 2 Ferrocytochrome + 2 H+ (R09473, EC 1.17.2.1). Catalysed by nicotinate dehydrogenase subunit A: U771_14870, U771_21620; nicotinate dehydrogenase subunit B: U771_14875, U771_21625.
(2) 6-Hydroxynicotinate <=> 2,5-Dihydroxypyridine. 6-Hydroxynicotinate + NADH + Oxygen + H+ <=> 2,5-Dihydroxypyridine + NAD+ + CO2 + H2O (R08764, EC 1.14.13.114). Catalysed by 6-hydroxynicotinate 3-monooxygenase: U771_14855.
(3) 2,5-Dihydroxypyridine <=> N-Formylmaleamic acid. 2,5-Dihydroxypyridine + Oxygen <=> N-Formylmaleamic acid (R09125, EC 1.13.11.9). Catalysed by 2,5-dihydroxypyridine 5,6-dioxygenase: U771_14860.
(4) N-Formylmaleamic acid <=> Maleamate. N-Formylmaleamic acid + H2O <=> Maleamate + Formate (R09126, EC 3.5.1.106). Catalysed by N-formylmaleamate deformylase: U771_14850.
(5) Maleamate <=> Maleic acid. Maleic acid + Ammonia <=> Maleamate + H2O (R03540, EC 3.5.1.107). Catalysed by maleamate amidohydrolase: U771_14840.
(6) Maleic acid <=> Fumarate (R01087, EC 5.2.1.1). Catalysed by maleate isomerase: U771_14845.

Reaction sequence 4 (genes listed for only part of it):
(1) Oxaloacetate + Propanoyl-CoA <=> 2-Methylcitrate. 2-Methylcitrate + CoA <=> Propanoyl-CoA + Oxaloacetate + H2O (R00931, EC 2.3.3.5). Catalysed by 2-methylcitrate synthase: U771_24080.
(2) 2-Methylcitrate <=> 2-Methyl-trans-aconitate. 2-Methylcitrate <=> 2-Methyl-trans-aconitate + H2O (R11263, EC 4.2.1.117). Catalysed by 2-methylcitrate dehydratase (2-methyl-trans-aconitate forming): U771_24075.
(3) 2-Methyl-trans-aconitate <=> (Z)-But-2-ene-1,2,3-tricarboxylate. Reaction R11264.
  Alternative to steps 2-3: 2-Methylcitrate <=> (Z)-But-2-ene-1,2,3-tricarboxylate. 2-Methylcitrate <=> (Z)-But-2-ene-1,2,3-tricarboxylate + H2O (R04424, EC 4.2.1.79). Catalysed by 2-methylcitrate dehydratase: prpD (U771_24065).
(4) (Z)-But-2-ene-1,2,3-tricarboxylate <=> (2S,3R)-3-Hydroxybutane-1,2,3-tricarboxylate. (2S,3R)-3-Hydroxybutane-1,2,3-tricarboxylate <=> (Z)-But-2-ene-1,2,3-tricarboxylate + H2O (R04425, EC 4.2.1.99). Catalysed by aconitate hydratase 2 / 2-methylisocitrate dehydratase: U771_18615; aconitate hydratase A / 2-methylisocitrate dehydratase: U771_08840.
(5) (2S,3R)-3-Hydroxybutane-1,2,3-tricarboxylate <=> Succinate. (2S,3R)-3-Hydroxybutane-1,2,3-tricarboxylate <=> Pyruvate + Succinate (R00409, EC 4.1.3.30). Catalysed by isocitrate/methylisocitrate lyase: U771_20120; methylisocitrate lyase: prpB (U771_24085).
(6) Succinate <=> Fumarate. Quinone + Succinate <=> Hydroquinone + Fumarate (R02164, EC 1.3.5.1). Catalysed by succinate dehydrogenase flavoprotein subunit: sdhA (U771_10065); succinate dehydrogenase iron-sulfur subunit: sdhB (U771_10070); succinate dehydrogenase cytochrome b subunit: U771_10055; succinate dehydrogenase membrane anchor subunit: U771_10060.
(7) Fumarate <=> (S)-Malate. (S)-Malate <=> Fumarate + H2O (R01082, EC 4.2.1.2). Catalysed by fumarate hydratase, class I: U771_25675; fumarate hydratase, class II: U771_05580, fumC (U771_22505).
(8) (S)-Malate <=> Oxaloacetate. (S)-Malate + Quinone <=> Oxaloacetate + Hydroquinone (R00361, EC 1.1.5.4). Catalysed by malate dehydrogenase (quinone): U771_05730, U771_09115.

Reaction sequence 5:
(1) Nitrate <=> Nitrite. Nitrite + Acceptor + H2O <=> Nitrate + Reduced acceptor (R00798, EC 1.7.99.-). Catalysed by nitrate reductase / nitrite oxidoreductase, alpha subunit: narZ (U771_13910); nitrate reductase / nitrite oxidoreductase, beta subunit: narH (U771_13915); nitrate reductase gamma subunit: U771_13925.
(2) Nitrite <=> Nitric oxide. Nitric oxide + H2O + Ferricytochrome c <=> Nitrite + Ferrocytochrome c + H+ (R00783, EC 1.7.2.1). Catalysed by nitrite reductase (NO-forming) / hydroxylamine reductase: U771_13745. Alternatively: Nitric oxide + H2O + Oxidized azurin <=> Nitrite + Reduced azurin + H+ (R00785, EC 1.7.2.1). Catalysed by nitrite reductase (NO-forming) / hydroxylamine reductase: U771_13745.
(3) Nitric oxide <=> Nitrous oxide. 2 Nitric oxide + 2 Ferrocytochrome c + 2 H+ <=> Nitrous oxide + 2 Ferricytochrome c + H2O (R00294, EC 1.7.2.5). Catalysed by nitric oxide reductase subunit B: U771_13775.
(4) Nitrous oxide <=> Nitrogen. Nitrogen + 2 Ferricytochrome c + H2O <=> Nitrous oxide + 2 Ferrocytochrome c + 2 H+ (R02804, EC 1.7.2.4). Catalysed by nitrous-oxide reductase: U771_13860.

Reaction sequence 6:
(1) 3,4-Dihydroxyphenylacetate <=> 2-Hydroxy-5-carboxymethylmuconate semialdehyde. 3,4-Dihydroxyphenylacetate + Oxygen <=> 2-Hydroxy-5-carboxymethylmuconate semialdehyde (R03303, EC 1.13.11.15). Catalysed by 3,4-dihydroxyphenylacetate 2,3-dioxygenase: U771_17290.
(2) 2-Hydroxy-5-carboxymethylmuconate semialdehyde <=> 5-Carboxymethyl-2-hydroxymuconate. 2-Hydroxy-5-carboxymethylmuconate semialdehyde + NAD+ + H2O <=> 5-Carboxymethyl-2-hydroxymuconate + NADH + H+ (R04418, EC 1.2.1.60). Catalysed by 5-carboxymethyl-2-hydroxymuconic-semialdehyde dehydrogenase: U771_17285.
(3) 5-Carboxymethyl-2-hydroxymuconate <=> 5-Carboxy-2-oxohept-3-enedioate (R04379, EC 5.3.3.10). Catalysed by 5-carboxymethyl-2-hydroxymuconate isomerase: U771_08620, U771_17295.
(4) 5-Carboxy-2-oxohept-3-enedioate <=> 2-Hydroxyhepta-2,4-dienedioate. 5-Carboxy-2-oxohept-3-enedioate <=> 2-Hydroxyhepta-2,4-dienedioate + CO2 (R04380, EC 4.1.1.68). Catalysed by 5-oxopent-3-ene-1,2,5-tricarboxylate decarboxylase / 2-hydroxyhepta-2,4-diene-1,7-dioate isomerase: U771_17275, U771_17280.
(5) 2-Hydroxyhepta-2,4-dienedioate <=> 2-Oxohept-3-enedioate. 2-Oxohept-3-enedioate <=> 2-Hydroxyhepta-2,4-dienedioate (R04134, EC 5.3.3.-). Catalysed by 5-oxopent-3-ene-1,2,5-tricarboxylate decarboxylase / 2-hydroxyhepta-2,4-diene-1,7-dioate isomerase: U771_17275, U771_17280.

Reaction sequence 7:
(1) beta-D-Glucose 6-phosphate <=> D-Glucono-1,5-lactone 6-phosphate. Reaction R02736 (U771_18335, U771_25145), as in step 1 of reaction sequence 1.
(2) D-Glucono-1,5-lactone 6-phosphate <=> 6-Phospho-D-gluconate. Reaction R02035 (U771_25140, U771_18760), as in step 2 of reaction sequence 1.
(3) 6-Phospho-D-gluconate <=> 2-Dehydro-3-deoxy-6-phospho-D-gluconate. 6-Phospho-D-gluconate <=> 2-Dehydro-3-deoxy-6-phospho-D-gluconate + H2O (R02036, EC 4.2.1.12). Catalysed by phosphogluconate dehydratase: U771_25735.
(4) 2-Dehydro-3-deoxy-6-phospho-D-gluconate <=> D-Glyceraldehyde 3-phosphate + Pyruvate (R05605, EC 4.1.2.14). Catalysed by 2-dehydro-3-deoxyphosphogluconate aldolase / (4S)-4-hydroxy-2-oxoglutarate aldolase: U771_25135.

Reaction sequence 8:
(1) Sulfate <=> Adenylyl sulfate. ATP + Sulfate <=> Diphosphate + Adenylyl sulfate (R00529, EC 2.7.7.4). Catalysed by bifunctional enzyme CysN/CysC: U771_04345; sulfate adenylyltransferase subunit 2: U771_04340.
(2) Adenylyl sulfate <=> 3'-Phosphoadenylyl sulfate. ATP + Adenylyl sulfate <=> ADP + 3'-Phosphoadenylyl sulfate (R00509, EC 2.7.1.25). Catalysed by adenylylsulfate kinase: U771_00960; bifunctional enzyme CysN/CysC: U771_04345.
(3) 3'-Phosphoadenylyl sulfate <=> Sulfite. Thioredoxin + 3'-Phosphoadenylyl sulfate <=> Thioredoxin disulfide + Sulfite + Adenosine 3',5'-bisphosphate (R02021, EC 1.8.4.8). Catalysed by phosphoadenosine phosphosulfate reductase: U771_24130.
(4) Sulfite <=> Hydrogen sulfide. Hydrogen sulfide + 3 NADP+ + 3 H2O <=> Sulfite + 3 NADPH + 3 H+ (R00858, EC 1.8.1.2). Catalysed by sulfite reductase (NADPH) flavoprotein alpha-component: U771_05225, U771_20730; sulfite reductase (NADPH) hemoprotein beta-component: U771_14380, U771_15725.

Reaction sequence 9:
(1) Nitrate <=> Nitrite. Reaction R00798 (narZ, narH, U771_13925), as in step 1 of reaction sequence 5.
(2) Nitrite <=> Ammonia. Ammonia + 3 NAD+ + 2 H2O <=> Nitrite + 3 NADH + 3 H+ (R00787, EC 1.7.1.4). Catalysed by nitrite reductase [NAD(P)H] small subunit: U771_23960; nitrite reductase [NAD(P)H] large subunit: U771_23955. Alternatively: Ammonia + 3 NADP+ + 2 H2O <=> Nitrite + 3 NADPH + 3 H+ (R00789, EC 1.7.1.4). Catalysed by nitrite reductase [NAD(P)H] small subunit: U771_23960; nitrite reductase [NAD(P)H] large subunit: U771_23955.

Reaction sequence 10 (genes listed for only part of it):
(1) CO2 + D-Ribulose 1,5-bisphosphate <=> 3-Phospho-D-glycerate. Reaction R00024.
(2) 3-Phospho-D-glycerate <=> 3-Phospho-D-glyceroyl phosphate. ATP + 3-Phospho-D-glycerate <=> ADP + 3-Phospho-D-glyceroyl phosphate (R01512, EC 2.7.2.3). Catalysed by phosphoglycerate kinase: U771_29525.
(3) 3-Phospho-D-glyceroyl phosphate <=> D-Glyceraldehyde 3-phosphate. D-Glyceraldehyde 3-phosphate + Orthophosphate + NAD+ <=> 3-Phospho-D-glyceroyl phosphate + NADH + H+ (R01061, EC 1.2.1.12). Catalysed by glyceraldehyde 3-phosphate dehydrogenase (phosphorylating): U771_08960, gapA (U771_25740).
(4) D-Glyceraldehyde 3-phosphate <=> Glycerone phosphate (R01015, EC 5.3.1.1). Catalysed by triosephosphate isomerase (TIM): U771_27125.
(5) D-Glyceraldehyde 3-phosphate + Glycerone phosphate <=> D-Fructose 1,6-bisphosphate. D-Fructose 1,6-bisphosphate <=> Glycerone phosphate + D-Glyceraldehyde 3-phosphate (R01068, EC 4.1.2.13). Catalysed by fructose-bisphosphate aldolase, class II: U771_29510.
(6) D-Fructose 1,6-bisphosphate <=> D-Fructose 6-phosphate. D-Fructose 1,6-bisphosphate + H2O <=> D-Fructose 6-phosphate + Orthophosphate (R00762, EC 3.1.3.11). Catalysed by fructose-1,6-bisphosphatase I: U771_02115.
(7) D-Fructose 6-phosphate + D-Glyceraldehyde 3-phosphate <=> D-Erythrose 4-phosphate + D-Xylulose 5-phosphate. Reaction R01067 (U771_14055, U771_19550, U771_19555, U771_29535), as in step 8 of reaction sequence 1.
(8) D-Erythrose 4-phosphate + Glycerone phosphate <=> Sedoheptulose 1,7-bisphosphate. Sedoheptulose 1,7-bisphosphate <=> Glycerone phosphate + D-Erythrose 4-phosphate (R01829, EC 4.1.2.13). Catalysed by fructose-bisphosphate aldolase, class II: U771_29510.
(9) From the product of step 7: D-Erythrose 4-phosphate + D-Fructose 6-phosphate <=> Sedoheptulose 7-phosphate + D-Glyceraldehyde 3-phosphate. Reaction R08575 (U771_09060, U771_19595), as in step 7 of reaction sequence 1.
(10) From the product of step 8: Sedoheptulose 1,7-bisphosphate <=> Sedoheptulose 7-phosphate. Reaction R01845.
(11) Sedoheptulose 7-phosphate + D-Glyceraldehyde 3-phosphate <=> D-Ribose 5-phosphate + D-Xylulose 5-phosphate. Reaction R01641 (U771_14055, U771_19550, U771_19555, U771_29535), as in step 6 of reaction sequence 1.
(12) D-Ribose 5-phosphate <=> D-Ribulose 5-phosphate. Reaction R01056 (U771_30130, U771_14145), as in step 5 of reaction sequence 1.
(13) From the product of step 11: D-Xylulose 5-phosphate <=> D-Ribulose 5-phosphate. Reaction R01529 (U771_28775), as in step 4 of reaction sequence 1.
(14) D-Ribulose 5-phosphate <=> D-Ribulose 1,5-bisphosphate. Reaction R01523.

Reaction sequence 11 (genes listed for only part of it):
(1) Acetyl-CoA <=> Pyruvate. Reaction R01196 or R10866.
(2) Pyruvate <=> Phosphoenolpyruvate. ATP + Pyruvate + H2O <=> AMP + Phosphoenolpyruvate + Orthophosphate (R00199, EC 2.7.9.2). Catalysed by pyruvate, water dikinase: U771_17630, U771_24015.
(3) Phosphoenolpyruvate <=> Oxaloacetate. Orthophosphate + Oxaloacetate <=> H2O + Phosphoenolpyruvate + CO2 (R00345, EC 4.1.1.31). Catalysed by phosphoenolpyruvate carboxylase: U771_07355.
  Alternative to steps 2-3: Pyruvate <=> Oxaloacetate. ATP + Pyruvate + HCO3- <=> ADP + Orthophosphate + Oxaloacetate (R00344, EC 6.4.1.1). Catalysed by pyruvate carboxylase subunit A: U771_31400; pyruvate carboxylase subunit B: U771_31395.
(4) Oxaloacetate <=> (S)-Malate. Reaction R00342.
(5) (S)-Malate <=> Fumarate. Reaction R01082 (U771_25675, U771_05580, fumC), as in step 7 of reaction sequence 4.
(6) Fumarate <=> Succinate. Reaction R02164 (sdhA, sdhB, U771_10055, U771_10060), as in step 6 of reaction sequence 4.
(7) Succinate <=> Succinyl-CoA. ATP + Succinate + CoA <=> ADP + Orthophosphate + Succinyl-CoA (R00405, EC 6.2.1.5). Catalysed by succinyl-CoA synthetase alpha subunit: U771_10095; succinyl-CoA synthetase beta subunit: sucC (U771_10090).
(8) Succinyl-CoA <=> 2-Oxoglutarate. Reaction R01197.
(9) 2-Oxoglutarate <=> Isocitrate. Isocitrate + NADP+ <=> 2-Oxoglutarate + CO2 + NADPH + H+ (R00267, EC 1.1.1.42). Catalysed by isocitrate dehydrogenase: U771_20075, U771_20080.
(10) Isocitrate <=> cis-Aconitate. Isocitrate <=> cis-Aconitate + H2O (R01900, EC 4.2.1.3). Catalysed by aconitate hydratase: U771_08840; aconitate hydratase 2 / 2-methylisocitrate dehydratase: U771_18615.
(11) cis-Aconitate <=> Citrate. Citrate <=> cis-Aconitate + H2O (R01325, EC 4.2.1.3). Catalysed by aconitate hydratase: U771_08840; aconitate hydratase 2 / 2-methylisocitrate dehydratase: U771_18615.
(12) Citrate <=> (3S)-Citryl-CoA. Reaction R01322.
(13) (3S)-Citryl-CoA <=> Oxaloacetate + Acetyl-CoA. Reaction R00354.

Reaction sequence 12 (genes listed for only part of it):
(1) L-Lysine <=> D-Lysine (R00460, EC 5.1.1.10). Catalysed by amino-acid racemase: U771_15710.
(2) D-Lysine <=> 6-Amino-2-oxohexanoate. Reaction R13034.
(3) 6-Amino-2-oxohexanoate => Delta1-Piperideine-2-carboxylate. 6-Amino-2-oxohexanoate <=> Delta1-Piperideine-2-carboxylate + H2O (R04175). Non-enzymatic.
(4) Delta1-Piperideine-2-carboxylate <=> L-Pipecolate. L-Pipecolate + NADP+ <=> Delta1-Piperideine-2-carboxylate + NADPH + H+ (R02203, EC 1.5.1.21). Catalysed by delta1-piperideine-2-carboxylate reductase: U771_18280.
(5) L-Pipecolate <=> (S)-2,3,4,5-Tetrahydropyridine-2-carboxylate. Reaction R08414.
(6) (S)-2,3,4,5-Tetrahydropyridine-2-carboxylate => L-2-Aminoadipate 6-semialdehyde. Reaction R02317.
(7) L-2-Aminoadipate 6-semialdehyde <=> L-2-Aminoadipate (R13037). Catalysed by L-aminoadipate-semialdehyde dehydrogenase: U771_03185.
(8) L-2-Aminoadipate <=> 2-Oxoadipate. L-2-Aminoadipate + 2-Oxoglutarate <=> 2-Oxoadipate + L-Glutamate (R01939, EC 2.6.1.39). Catalysed by 2-aminoadipate transaminase: U771_26500.
(9) 2-Oxoadipate <=> (R)-2-Hydroxyglutarate. 2-Oxoadipate + Oxygen <=> (R)-2-Hydroxyglutarate + CO2 (R13011, EC 1.13.11.93). Catalysed by 2-oxoadipate dioxygenase/decarboxylase: U771_14065.
(10) (R)-2-Hydroxyglutarate <=> 2-Oxoglutarate. Reaction R13036.
(11) 2-Oxoglutarate <=> Succinate. Reaction R12216 (U771_16055), as in step 5 of reaction sequence 2.

Reaction sequence 13 (genes listed for only part of it):
(1) Glycine <=> L-Serine. 5,10-Methylenetetrahydrofolate + Glycine + H2O <=> Tetrahydrofolate + L-Serine (R00945, EC 2.1.2.1). Catalysed by glycine hydroxymethyltransferase: U771_27445, U771_29205.
(2) L-Serine <=> Hydroxypyruvate. Reaction R00588.
(3) Hydroxypyruvate <=> D-Glycerate. D-Glycerate + NAD+ <=> Hydroxypyruvate + NADH + H+ (R01388, EC 1.1.1.29, 1.1.1.81). Catalysed by glycerate dehydrogenase: U771_05795; glyoxylate/hydroxypyruvate/2-ketogluconate reductase: U771_06000; glyoxylate/hydroxypyruvate reductase: U771_11525.
(4) D-Glycerate <=> 2-Phospho-D-glycerate. D-Glycerate + ATP <=> 2-Phospho-D-glycerate + ADP (R08572, EC 2.7.1.165). Catalysed by glycerate 2-kinase: U771_15700; glycerate 2-kinase: U771_09950.
(5) 2-Phospho-D-glycerate <=> Phosphoenolpyruvate. 2-Phospho-D-glycerate <=> Phosphoenolpyruvate + H2O (R00658, EC 4.2.1.11). Catalysed by enolase 1/2/3: eno (U771_07605).
(6) Phosphoenolpyruvate <=> Oxaloacetate. Reaction R00345 (U771_07355), as in step 3 of reaction sequence 11.
(7) Oxaloacetate <=> (S)-Malate. Reaction R00342.
(8) (S)-Malate <=> L-Malyl-CoA. Reaction R01256.
(9) L-Malyl-CoA <=> Glyoxylate. Reaction R00473.
(10) Glyoxylate <=> Glycine. Reaction R00588.

Reaction sequence 14 (genes listed for only part of it):
(1) L-Aspartate <=> 4-Phospho-L-aspartate. ATP + L-Aspartate <=> ADP + 4-Phospho-L-aspartate (R00480, EC 2.7.2.4). Catalysed by aspartate kinase: U771_24685.
(2) 4-Phospho-L-aspartate <=> L-Aspartate 4-semialdehyde. L-Aspartate 4-semialdehyde + Orthophosphate + NADP+ <=> 4-Phospho-L-aspartate + NADPH + H+ (R02291, EC 1.2.1.11). Catalysed by aspartate-semialdehyde dehydrogenase: U771_21945.
(3) L-Aspartate 4-semialdehyde <=> L-2,4-Diaminobutanoate. L-Glutamate + L-Aspartate 4-semialdehyde <=> 2-Oxoglutarate + L-2,4-Diaminobutanoate (R06977, EC 2.6.1.76). Catalysed by diaminobutyrate-2-oxoglutarate transaminase: U771_22810.
(4) L-2,4-Diaminobutanoate <=> N(gamma)-Acetyldiaminobutyrate. Reaction R06978.
(5) N(gamma)-Acetyldiaminobutyrate <=> Ectoine. Reaction R06979.

Reaction sequence 15 (genes listed for only part of it):
(1) S,S-Dimethyl-beta-propiothetin <=> 3-(Methylthio)propanoate. Reaction R10333.
(2) 3-(Methylthio)propanoate <=> 3-(Methylthio)propanoyl-CoA. ATP + 3-(Methylthio)propanoate + CoA <=> AMP + Diphosphate + 3-(Methylthio)propanoyl-CoA (R10820, EC 6.2.1.44). Catalysed by 3-(methylthio)propionyl---CoA ligase: U771_11930.
(3) 3-(Methylthio)propanoyl-CoA <=> 3-(Methylthio)acryloyl-CoA. 3-(Methylthio)propanoyl-CoA + Acceptor <=> 3-(Methylthio)acryloyl-CoA + Reduced acceptor (R11130, EC 1.3.99.41). Catalysed by 3-(methylsulfanyl)propanoyl-CoA dehydrogenase: U771_11960, U771_29005, U771_29010, U771_29020.
(4) 3-(Methylthio)acryloyl-CoA <=> Methanethiol + Acetaldehyde. Reaction R10936.

Further reactions:
  Acetyl-CoA <=> Malonyl-CoA. ATP + Acetyl-CoA + HCO3- <=> ADP + Orthophosphate + Malonyl-CoA (R00742, EC 6.4.1.2). Catalysed by acetyl-CoA carboxylase, biotin carboxylase subunit: U771_03510; acetyl-CoA carboxylase carboxyl transferase subunit alpha: U771_07585; acetyl-CoA carboxylase carboxyl transferase subunit beta: U771_21920; acetyl-CoA carboxylase biotin carboxyl carrier protein: U771_03515.
  3-Hydroxypropionyl-CoA <=> Propenoyl-CoA. 3-Hydroxypropionyl-CoA <=> Propenoyl-CoA + H2O (R03045, EC 4.2.1.17). Catalysed by enoyl-CoA hydratase: U771_15825, U771_16120; 3-hydroxyacyl-CoA dehydrogenase / enoyl-CoA hydratase / 3-hydroxybutyryl-CoA epimerase: U771_24235; 3-hydroxyacyl-CoA dehydrogenase / enoyl-CoA hydratase / 3-hydroxybutyryl-CoA epimerase / enoyl-CoA isomerase: fadB.
  2-Hydroxymuconate <=> gamma-Oxalocrotonate (R03966, EC 5.3.2.6). Catalysed by 4-oxalocrotonate tautomerase: U771_16140.
  2-Hydroxy-2,4-pentadienoate <=> 4-Hydroxy-2-oxopentanoate. 2-Hydroxy-2,4-pentadienoate + H2O <=> 4-Hydroxy-2-oxopentanoate (R02601, EC 4.2.1.80). Catalysed by 2-keto-4-pentenoate hydratase: U771_16370.
  2-Hydroxy-5-methyl-cis,cis-muconate <=> 2-Oxo-5-methyl-cis-muconate (R05389, EC 5.3.2.6). Catalysed by 4-oxalocrotonate tautomerase: U771_16140.
  (R)-3-Hydroxybutanoyl-CoA <=> Crotonoyl-CoA. (R)-3-Hydroxybutanoyl-CoA <=> Crotonoyl-CoA + H2O (R03027, EC 4.2.1.55). Catalysed by 3-hydroxybutyryl-CoA dehydratase: U771_25115.
  Oxaloacetate + Acetyl-CoA <=> Citrate. Citrate + CoA <=> Acetyl-CoA + H2O + Oxaloacetate (R00351, EC 2.3.3.1, 2.3.3.5). Catalysed by citrate synthase: gltA (U771_10050); 2-methylcitrate synthase: U771_24080.

The pathway described above: Microbial metabolism in diverse environments - Pseudomonas gorinensis
KEGG pathway psk01120
Class: Pathway map
